Metabolic pathways - Candidatus Endomicrobiellum trichonymphae Rs-D17 genomovar Ri2008 (part 1 of 4)
KEGG pathway rsd01100
Organism: Candidatus Endomicrobiellum trichonymphae Rs-D17 genomovar Ri2008 (Prokaryotes > Bacteria > Elusimicrobiota > Endomicrobiellum)
Derived from the reference map by orthology, which does not show that the pathway is active here.
Only part of this genome's gene assignments is listed here.
Class: Pathway map

[Valine/isoleucine biosynthesis, pyruvate => valine / 2-oxobutanoate => isoleucine (module M00019, complete in this genome)]
1. Pyruvate <=> (S)-2-Acetolactate. (S)-2-Acetolactate + CO2 <=> 2 Pyruvate (R00226, EC 2.2.1.6). Catalysed by acetolactate synthase I/II/III large subunit: TGRD_675, TGRD_686; acetolactate synthase I/III small subunit: TGRD_674, TGRD_685.
2. (S)-2-Acetolactate <=> 3-Hydroxy-3-methyl-2-oxobutanoic acid (R05071, EC 1.1.1.86). Catalysed by ketol-acid reductoisomerase: TGRD_684, TGRD_673.
3. 3-Hydroxy-3-methyl-2-oxobutanoic acid => (R)-2,3-Dihydroxy-3-methylbutanoate. (R)-2,3-Dihydroxy-3-methylbutanoate + NADP+ <=> 3-Hydroxy-3-methyl-2-oxobutanoic acid + NADPH + H+ (R04440, EC 1.1.1.86). Catalysed by ketol-acid reductoisomerase: TGRD_684, TGRD_673.
- Alternative to steps 2-3: (S)-2-Acetolactate => (R)-2,3-Dihydroxy-3-methylbutanoate. (R)-2,3-Dihydroxy-3-methylbutanoate + NADP+ <=> (S)-2-Acetolactate + NADPH + H+ (R04439, EC 1.1.1.86). Catalysed by ketol-acid reductoisomerase: TGRD_684, TGRD_673.
4. (R)-2,3-Dihydroxy-3-methylbutanoate <=> 3-Methyl-2-oxobutanoic acid. (R)-2,3-Dihydroxy-3-methylbutanoate <=> 3-Methyl-2-oxobutanoic acid + H2O (R04441, EC 4.2.1.9). Catalysed by dihydroxy-acid dehydratase: TGRD_676, TGRD_687.
5. 3-Methyl-2-oxobutanoic acid <=> L-Valine. L-Valine + 2-Oxoglutarate <=> 3-Methyl-2-oxobutanoic acid + L-Glutamate (R01214, EC 2.6.1.42). Catalysed by branched-chain amino acid aminotransferase: TGRD_635, TGRD_646.
6. New starting compound: 2-Oxobutanoate <=> (S)-2-Aceto-2-hydroxybutanoate. Pyruvate + 2-Oxobutanoate <=> (S)-2-Aceto-2-hydroxybutanoate + CO2 (R08648, EC 2.2.1.6). Catalysed by acetolactate synthase I/II/III large subunit: TGRD_675, TGRD_686; acetolactate synthase I/III small subunit: TGRD_674, TGRD_685.
7. (S)-2-Aceto-2-hydroxybutanoate <=> (R)-3-Hydroxy-3-methyl-2-oxopentanoate (R05069, EC 1.1.1.86). Catalysed by ketol-acid reductoisomerase: TGRD_684, TGRD_673.
8. (R)-3-Hydroxy-3-methyl-2-oxopentanoate => (R)-2,3-Dihydroxy-3-methylpentanoate. (R)-2,3-Dihydroxy-3-methylpentanoate + NADP+ <=> (R)-3-Hydroxy-3-methyl-2-oxopentanoate + NADPH + H+ (R05068, EC 1.1.1.86). Catalysed by ketol-acid reductoisomerase: TGRD_684, TGRD_673.
9. (R)-2,3-Dihydroxy-3-methylpentanoate <=> (S)-3-Methyl-2-oxopentanoic acid. (R)-2,3-Dihydroxy-3-methylpentanoate <=> (S)-3-Methyl-2-oxopentanoic acid + H2O (R05070, EC 4.2.1.9). Catalysed by dihydroxy-acid dehydratase: TGRD_676, TGRD_687.
10. (S)-3-Methyl-2-oxopentanoic acid <=> L-Isoleucine. L-Isoleucine + 2-Oxoglutarate <=> (S)-3-Methyl-2-oxopentanoic acid + L-Glutamate (R02199, EC 2.6.1.42). Catalysed by branched-chain amino acid aminotransferase: TGRD_635, TGRD_646.

[Lysine biosynthesis, DAP aminotransferase pathway, aspartate => lysine (module M00527, complete in this genome)]
1. L-Aspartate <=> 4-Phospho-L-aspartate. ATP + L-Aspartate <=> ADP + 4-Phospho-L-aspartate (R00480, EC 2.7.2.4). Catalysed by aspartate kinase: TGRD_732, TGRD_724.
2. 4-Phospho-L-aspartate <=> L-Aspartate 4-semialdehyde. L-Aspartate 4-semialdehyde + Orthophosphate + NADP+ <=> 4-Phospho-L-aspartate + NADPH + H+ (R02291, EC 1.2.1.11). Catalysed by aspartate-semialdehyde dehydrogenase: TGRD_448, TGRD_452.
3. L-Aspartate 4-semialdehyde <=> (2S,4S)-4-Hydroxy-2,3,4,5-tetrahydrodipicolinate. L-Aspartate 4-semialdehyde + Pyruvate <=> (2S,4S)-4-Hydroxy-2,3,4,5-tetrahydrodipicolinate + H2O (R10147, EC 4.3.3.7). Catalysed by 4-hydroxy-tetrahydrodipicolinate synthase: TGRD_630, TGRD_641.
4. (2S,4S)-4-Hydroxy-2,3,4,5-tetrahydrodipicolinate <=> 2,3,4,5-Tetrahydrodipicolinate. 2,3,4,5-Tetrahydrodipicolinate + NAD+ + H2O <=> (2S,4S)-4-Hydroxy-2,3,4,5-tetrahydrodipicolinate + NADH + H+ (R04198, EC 1.17.1.8). Catalysed by 4-hydroxy-tetrahydrodipicolinate reductase: TGRD_629, TGRD_640. Alternatively: 2,3,4,5-Tetrahydrodipicolinate + NADP+ + H2O <=> (2S,4S)-4-Hydroxy-2,3,4,5-tetrahydrodipicolinate + NADPH + H+ (R04199, EC 1.17.1.8). Catalysed by 4-hydroxy-tetrahydrodipicolinate reductase: TGRD_629, TGRD_640.
5. 2,3,4,5-Tetrahydrodipicolinate <=> LL-2,6-Diaminoheptanedioate. LL-2,6-Diaminoheptanedioate + 2-Oxoglutarate <=> 2,3,4,5-Tetrahydrodipicolinate + L-Glutamate + H2O (R07613, EC 2.6.1.83). Catalysed by LL-diaminopimelate aminotransferase: TGRD_628, TGRD_639.
6. LL-2,6-Diaminoheptanedioate <=> meso-2,6-Diaminoheptanedioate (R02735, EC 5.1.1.7). Catalysed by diaminopimelate epimerase: TGRD_642.
7. meso-2,6-Diaminoheptanedioate <=> L-Lysine. meso-2,6-Diaminoheptanedioate <=> L-Lysine + CO2 (R00451, EC 4.1.1.20). Catalysed by diaminopimelate decarboxylase: TGRD_632, TGRD_643.

[Shikimate pathway, phosphoenolpyruvate + erythrose-4P => chorismate (module M00022, complete in this genome)]
1. Phosphoenolpyruvate + D-Erythrose 4-phosphate <=> 2-Dehydro-3-deoxy-D-arabino-heptonate 7-phosphate. Phosphoenolpyruvate + D-Erythrose 4-phosphate + H2O <=> 2-Dehydro-3-deoxy-D-arabino-heptonate 7-phosphate + Orthophosphate (R01826, EC 2.5.1.54). Catalysed by 3-deoxy-7-phosphoheptulonate synthase: TGRD_544, TGRD_654, TGRD_664.
2. 2-Dehydro-3-deoxy-D-arabino-heptonate 7-phosphate <=> 3-Dehydroquinate. 2-Dehydro-3-deoxy-D-arabino-heptonate 7-phosphate <=> 3-Dehydroquinate + Orthophosphate (R03083, EC 4.2.3.4). Catalysed by 3-dehydroquinate synthase: TGRD_193.
3. 3-Dehydroquinate <=> 3-Dehydroshikimate. 3-Dehydroquinate <=> 3-Dehydroshikimate + H2O (R03084, EC 4.2.1.10). Catalysed by 3-dehydroquinate dehydratase II: TGRD_191, TGRD_192.
4. 3-Dehydroshikimate <=> Shikimate. Shikimate + NADP+ <=> 3-Dehydroshikimate + NADPH + H+ (R02413, EC 1.1.1.25). Catalysed by shikimate dehydrogenase: TGRD_684, TGRD_695.
5. Shikimate <=> Shikimate 3-phosphate. ATP + Shikimate <=> ADP + Shikimate 3-phosphate (R02412, EC 2.7.1.71). Catalysed by shikimate kinase: TGRD_281, TGRD_283.
6. Shikimate 3-phosphate <=> 5-O-(1-Carboxyvinyl)-3-phosphoshikimate. Phosphoenolpyruvate + Shikimate 3-phosphate <=> Orthophosphate + 5-O-(1-Carboxyvinyl)-3-phosphoshikimate (R03460, EC 2.5.1.19). Catalysed by 3-phosphoshikimate 1-carboxyvinyltransferase: TGRD_653, TGRD_663.
7. 5-O-(1-Carboxyvinyl)-3-phosphoshikimate <=> Chorismate. 5-O-(1-Carboxyvinyl)-3-phosphoshikimate <=> Chorismate + Orthophosphate (R01714, EC 4.2.3.5). Catalysed by chorismate synthase: TGRD_280, TGRD_282.

[UDP-MurNAc biosynthesis, Fru-6P => UDP-MurNAc (module M00995, complete in this genome)]
1. D-Fructose 6-phosphate <=> D-Glucosamine 6-phosphate. L-Glutamine + D-Fructose 6-phosphate <=> L-Glutamate + D-Glucosamine 6-phosphate (R00768, EC 2.6.1.16). Catalysed by glutamine---fructose-6-phosphate transaminase (isomerizing): TGRD_211, TGRD_212.
2. D-Glucosamine 6-phosphate <=> alpha-D-Glucosamine 1-phosphate. alpha-D-Glucosamine 1-phosphate <=> D-Glucosamine 6-phosphate (R02060, EC 5.4.2.10). Catalysed by phosphoglucosamine mutase: TGRD_209, TGRD_210.
3. alpha-D-Glucosamine 1-phosphate <=> N-Acetyl-alpha-D-glucosamine 1-phosphate. Acetyl-CoA + alpha-D-Glucosamine 1-phosphate <=> CoA + N-Acetyl-alpha-D-glucosamine 1-phosphate (R05332, EC 2.3.1.157). Catalysed by bifunctional UDP-N-acetylglucosamine pyrophosphorylase / glucosamine-1-phosphate N-acetyltransferase: TGRD_701, TGRD_711.
4. N-Acetyl-alpha-D-glucosamine 1-phosphate <=> UDP-N-acetyl-alpha-D-glucosamine. UTP + N-Acetyl-alpha-D-glucosamine 1-phosphate <=> Diphosphate + UDP-N-acetyl-alpha-D-glucosamine (R00416, EC 2.7.7.23). Catalysed by bifunctional UDP-N-acetylglucosamine pyrophosphorylase / glucosamine-1-phosphate N-acetyltransferase: TGRD_701, TGRD_711.
5. UDP-N-acetyl-alpha-D-glucosamine <=> UDP-N-acetyl-3-(1-carboxyvinyl)-D-glucosamine. Phosphoenolpyruvate + UDP-N-acetyl-alpha-D-glucosamine <=> UDP-N-acetyl-3-(1-carboxyvinyl)-D-glucosamine + Orthophosphate (R00660, EC 2.5.1.7). Catalysed by UDP-N-acetylglucosamine 1-carboxyvinyltransferase: TGRD_397, TGRD_401.
6. UDP-N-acetyl-3-(1-carboxyvinyl)-D-glucosamine <=> UDP-N-acetylmuramate. UDP-N-acetylmuramate + NAD+ <=> UDP-N-acetyl-3-(1-carboxyvinyl)-D-glucosamine + NADH + H+ (R03191, EC 1.3.1.98). Catalysed by UDP-N-acetylmuramate dehydrogenase: TGRD_637. Alternatively: UDP-N-acetylmuramate + NADP+ <=> UDP-N-acetyl-3-(1-carboxyvinyl)-D-glucosamine + NADPH + H+ (R03192, EC 1.3.1.98). Catalysed by UDP-N-acetylmuramate dehydrogenase: TGRD_637.

[Tryptophan biosynthesis, chorismate => tryptophan (module M00023, complete in this genome)]
1. Chorismate <=> Anthranilate. Chorismate + Ammonia <=> Anthranilate + Pyruvate + H2O (R00985, EC 4.1.3.27). Catalysed by anthranilate synthase component I: TGRD_116; anthranilate synthase component II: TGRD_117. Alternatively: Chorismate + L-Glutamine <=> Anthranilate + Pyruvate + L-Glutamate (R00986, EC 4.1.3.27). Catalysed by anthranilate synthase component I: TGRD_116; anthranilate synthase component II: TGRD_117.
2. Anthranilate <=> N-(5-Phospho-D-ribosyl)anthranilate. N-(5-Phospho-D-ribosyl)anthranilate + Diphosphate <=> Anthranilate + 5-Phospho-alpha-D-ribose 1-diphosphate (R01073, EC 2.4.2.18). Catalysed by anthranilate phosphoribosyltransferase: TGRD_118.
3. N-(5-Phospho-D-ribosyl)anthranilate <=> 1-(2-Carboxyphenylamino)-1-deoxy-D-ribulose 5-phosphate (R03509, EC 5.3.1.24). Catalysed by phosphoribosylanthranilate isomerase: TGRD_120, TGRD_493.
4. 1-(2-Carboxyphenylamino)-1-deoxy-D-ribulose 5-phosphate <=> Indoleglycerol phosphate. 1-(2-Carboxyphenylamino)-1-deoxy-D-ribulose 5-phosphate <=> Indoleglycerol phosphate + CO2 + H2O (R03508, EC 4.1.1.48). Catalysed by indole-3-glycerol phosphate synthase: TGRD_119.
5. Indoleglycerol phosphate <=> L-Tryptophan. L-Serine + Indoleglycerol phosphate <=> L-Tryptophan + D-Glyceraldehyde 3-phosphate + H2O (R02722, EC 4.2.1.20). Catalysed by tryptophan synthase alpha chain: TGRD_122; tryptophan synthase beta chain: TGRD_121.

[Threonine biosynthesis, aspartate => homoserine => threonine (module M00018, complete in this genome)]
1. L-Aspartate <=> 4-Phospho-L-aspartate. Reaction R00480 (TGRD_732, TGRD_724), as in step 1 of module M00527.
2. 4-Phospho-L-aspartate <=> L-Aspartate 4-semialdehyde. Reaction R02291 (TGRD_448, TGRD_452), as in step 2 of module M00527.
3. L-Aspartate 4-semialdehyde <=> L-Homoserine. L-Homoserine + NAD+ <=> L-Aspartate 4-semialdehyde + NADH + H+ (R01773, EC 1.1.1.3). Catalysed by homoserine dehydrogenase: TGRD_559, TGRD_569. Alternatively: L-Homoserine + NADP+ <=> L-Aspartate 4-semialdehyde + NADPH + H+ (R01775, EC 1.1.1.3). Catalysed by homoserine dehydrogenase: TGRD_559, TGRD_569.
4. L-Homoserine <=> O-Phospho-L-homoserine. ATP + L-Homoserine <=> ADP + O-Phospho-L-homoserine (R01771, EC 2.7.1.39). Catalysed by homoserine kinase: TGRD_725, TGRD_733.
5. O-Phospho-L-homoserine <=> L-Threonine. O-Phospho-L-homoserine + H2O <=> L-Threonine + Orthophosphate (R01466, EC 4.2.3.1). Catalysed by threonine synthase: TGRD_034.

[Ornithine biosynthesis, glutamate => ornithine (module M00028, complete in this genome)]
1. L-Glutamate <=> N-Acetyl-L-glutamate. Acetyl-CoA + L-Glutamate <=> CoA + N-Acetyl-L-glutamate (R00259, EC 2.3.1.1). Catalysed by amino-acid N-acetyltransferase: TGRD_350, TGRD_354; glutamate N-acetyltransferase / amino-acid N-acetyltransferase: TGRD_661, TGRD_671.
2. N-Acetyl-L-glutamate <=> N-Acetyl-L-glutamate 5-phosphate. ATP + N-Acetyl-L-glutamate <=> ADP + N-Acetyl-L-glutamate 5-phosphate (R02649, EC 2.7.2.8). Catalysed by acetylglutamate kinase: TGRD_564.
3. N-Acetyl-L-glutamate 5-phosphate <=> N-Acetyl-L-glutamate 5-semialdehyde. N-Acetyl-L-glutamate 5-semialdehyde + Orthophosphate + NADP+ <=> N-Acetyl-L-glutamate 5-phosphate + NADPH + H+ (R03443, EC 1.2.1.38). Catalysed by N-acetyl-gamma-glutamyl-phosphate reductase: TGRD_662, TGRD_672.
4. N-Acetyl-L-glutamate 5-semialdehyde <=> N-Acetylornithine. N-Acetylornithine + 2-Oxoglutarate <=> N-Acetyl-L-glutamate 5-semialdehyde + L-Glutamate (R02283, EC 2.6.1.11). Catalysed by acetylornithine/N-succinyldiaminopimelate aminotransferase: TGRD_553, TGRD_563.
5. N-Acetylornithine <=> L-Ornithine. N-Acetylornithine + L-Glutamate <=> L-Ornithine + N-Acetyl-L-glutamate (R02282, EC 2.3.1.35). Catalysed by glutamate N-acetyltransferase / amino-acid N-acetyltransferase: TGRD_661, TGRD_671.

[Guanine ribonucleotide biosynthesis, IMP => GDP,GTP (module M00050, complete in this genome)]
1. IMP <=> Xanthosine 5'-phosphate. IMP + NAD+ + H2O <=> Xanthosine 5'-phosphate + NADH + H+ (R01130, EC 1.1.1.205). Catalysed by IMP dehydrogenase: TGRD_677, TGRD_688.
2. Xanthosine 5'-phosphate <=> GMP. ATP + Xanthosine 5'-phosphate + Ammonia <=> AMP + Diphosphate + GMP (R01230, EC 6.3.5.2). Catalysed by GMP synthase (glutamine-hydrolysing): TGRD_388, TGRD_391. Alternatively: ATP + Xanthosine 5'-phosphate + L-Glutamine + H2O <=> AMP + Diphosphate + GMP + L-Glutamate (R01231, EC 6.3.5.2). Catalysed by GMP synthase (glutamine-hydrolysing): TGRD_388, TGRD_391.
3. GMP <=> GDP. ATP + GMP <=> ADP + GDP (R00332, EC 2.7.4.8). Catalysed by guanylate kinase: TGRD_553.
4. GDP <=> GTP. ATP + GDP <=> ADP + GTP (R00330, EC 2.7.4.6). Catalysed by nucleoside-diphosphate kinase: TGRD_330, TGRD_333.

[Pyrimidine ribonucleotide biosynthesis, UMP => UDP/UTP,CDP/CTP (module M00052, complete in this genome)]
1. UMP <=> UDP. ATP + UMP <=> ADP + UDP (R00158, EC 2.7.4.22). Catalysed by uridylate kinase: TGRD_400, TGRD_404.
2. UDP <=> UTP. ATP + UDP <=> ADP + UTP (R00156, EC 2.7.4.6). Catalysed by nucleoside-diphosphate kinase: TGRD_330, TGRD_333.
3. UTP <=> CTP. ATP + UTP + Ammonia <=> ADP + Orthophosphate + CTP (R00571, EC 6.3.4.2). Catalysed by CTP synthase: TGRD_257, TGRD_258. Alternatively: ATP + UTP + L-Glutamine + H2O <=> ADP + Orthophosphate + CTP + L-Glutamate (R00573, EC 6.3.4.2). Catalysed by CTP synthase: TGRD_257, TGRD_258.
4. CTP <=> CDP. ATP + CDP <=> ADP + CTP (R00570, EC 2.7.4.6). Catalysed by nucleoside-diphosphate kinase: TGRD_330, TGRD_333.

[NAD biosynthesis, aspartate => quinolinate => NAD (module M00115, complete in this genome)]
1. L-Aspartate <=> Iminoaspartate. L-Aspartate + Oxygen <=> Iminoaspartate + Hydrogen peroxide (R00481, EC 1.4.3.16). Catalysed by L-aspartate oxidase: TGRD_198, TGRD_199.
2. Iminoaspartate <=> Quinolinate. Quinolinate + 2 H2O + Orthophosphate <=> Iminoaspartate + Glycerone phosphate (R04292, EC 2.5.1.72). Catalysed by quinolinate synthase: TGRD_570, TGRD_580.
3. Quinolinate <=> Nicotinate D-ribonucleotide. Nicotinate D-ribonucleotide + Diphosphate + CO2 <=> Quinolinate + 5-Phospho-alpha-D-ribose 1-diphosphate (R03348, EC 2.4.2.19). Catalysed by nicotinate-nucleotide pyrophosphorylase (carboxylating): TGRD_621, TGRD_632.
4. Nicotinate D-ribonucleotide <=> Deamino-NAD+. ATP + Nicotinate D-ribonucleotide <=> Diphosphate + Deamino-NAD+ (R03005, EC 2.7.7.18). Catalysed by nicotinate-nucleotide adenylyltransferase: TGRD_377.
5. Deamino-NAD+ <=> NAD+. ATP + Deamino-NAD+ + L-Glutamine + H2O <=> AMP + Diphosphate + NAD+ + L-Glutamate (R00257, EC 6.3.5.1). Catalysed by NAD+ synthase (glutamine-hydrolysing): TGRD_538, TGRD_548.

[Biotin biosynthesis, pimeloyl-ACP/CoA => biotin (module M00123, complete in this genome)]
1. Pimeloyl-[acyl-carrier protein] <=> 8-Amino-7-oxononanoate. Pimeloyl-[acyl-carrier protein] + L-Alanine <=> 8-Amino-7-oxononanoate + Acyl-carrier protein + CO2 (R10124, EC 2.3.1.47). Catalysed by 8-amino-7-oxononanoate synthase: TGRD_561.
2. New starting compound: Pimeloyl-CoA <=> 8-Amino-7-oxononanoate. Pimeloyl-CoA + L-Alanine <=> 8-Amino-7-oxononanoate + CoA + CO2 (R03210, EC 2.3.1.47). Catalysed by 8-amino-7-oxononanoate synthase: TGRD_561.
3. 8-Amino-7-oxononanoate <=> 7,8-Diaminononanoate. S-Adenosyl-L-methionine + 8-Amino-7-oxononanoate <=> S-Adenosyl-4-methylthio-2-oxobutanoate + 7,8-Diaminononanoate (R03231, EC 2.6.1.62). Catalysed by adenosylmethionine---8-amino-7-oxononanoate aminotransferase: TGRD_550, TGRD_560.
4. 7,8-Diaminononanoate <=> Dethiobiotin. ATP + 7,8-Diaminononanoate + CO2 <=> ADP + Orthophosphate + Dethiobiotin (R03182, EC 6.3.3.3). Catalysed by dethiobiotin synthetase: TGRD_559.
5. Dethiobiotin <=> Biotin. Dethiobiotin + Sulfur donor + 2 S-Adenosyl-L-methionine + 2 e- + 2 H+ <=> Biotin + 2 L-Methionine + 2 5'-Deoxyadenosine (R01078, EC 2.8.1.6). Catalysed by biotin synthase: TGRD_721, TGRD_729.

[Adenine ribonucleotide biosynthesis, IMP => ADP,ATP (module M00049, complete in this genome)]
1. IMP <=> N6-(1,2-Dicarboxyethyl)-AMP. GTP + IMP + L-Aspartate <=> GDP + Orthophosphate + N6-(1,2-Dicarboxyethyl)-AMP (R01135, EC 6.3.4.4). Catalysed by adenylosuccinate synthase: TGRD_517, TGRD_527.
2. N6-(1,2-Dicarboxyethyl)-AMP <=> AMP. N6-(1,2-Dicarboxyethyl)-AMP <=> Fumarate + AMP (R01083, EC 4.3.2.2). Catalysed by adenylosuccinate lyase: TGRD_728, TGRD_736.
3. AMP <=> ADP. ATP + AMP <=> 2 ADP (R00127, EC 2.7.4.3). Catalysed by adenylate kinase: TGRD_102.
4. ADP <=> ATP. ATP + NDP <=> ADP + Nucleoside triphosphate (R00331, EC 2.7.4.6). Catalysed by nucleoside-diphosphate kinase: TGRD_330, TGRD_333.

[Coenzyme A biosynthesis, pantothenate => CoA (module M00120, complete in this genome)]
1. Pantothenate <=> D-4'-Phosphopantothenate. ATP + Pantothenate <=> ADP + D-4'-Phosphopantothenate (R03018, EC 2.7.1.33). Catalysed by type III pantothenate kinase: TGRD_287, TGRD_290.
2. D-4'-Phosphopantothenate <=> (R)-4'-Phosphopantothenoyl-L-cysteine. CTP + D-4'-Phosphopantothenate + L-Cysteine <=> CMP + Diphosphate + (R)-4'-Phosphopantothenoyl-L-cysteine (R04231, EC 6.3.2.5). Catalysed by phosphopantothenate---cysteine ligase (CTP): TGRD_551.
3. (R)-4'-Phosphopantothenoyl-L-cysteine <=> Pantetheine 4'-phosphate. (R)-4'-Phosphopantothenoyl-L-cysteine <=> Pantetheine 4'-phosphate + CO2 (R03269, EC 4.1.1.36). Catalysed by phosphopantothenoylcysteine decarboxylase: TGRD_552.
4. Pantetheine 4'-phosphate <=> Dephospho-CoA. ATP + Pantetheine 4'-phosphate <=> Diphosphate + Dephospho-CoA (R03035, EC 2.7.7.3). Catalysed by pantetheine-phosphate adenylyltransferase: TGRD_484, TGRD_487, TGRD_489.
5. Dephospho-CoA <=> CoA. ATP + Dephospho-CoA <=> ADP + CoA (R00130, EC 2.7.1.24). Catalysed by dephospho-CoA kinase: TGRD_014.

[Glycine cleavage system (module M00621, complete in this genome)]
1. Glycine + Lipoylprotein <=> [Protein]-S8-aminomethyldihydrolipoyllysine + CO2 (R03425, EC 1.4.4.2). Catalysed by glycine cleavage system P protein (glycine dehydrogenase) subunit 1: TGRD_708, TGRD_717; glycine cleavage system P protein (glycine dehydrogenase) subunit 2: TGRD_709, TGRD_718.
2. [Protein]-S8-aminomethyldihydrolipoyllysine + Tetrahydrofolate <=> Dihydrolipoylprotein + 5,10-Methylenetetrahydrofolate + Ammonia (R04125, EC 2.1.2.10). Catalysed by glycine cleavage system T protein (aminomethyltransferase): TGRD_411, TGRD_415.
3. Dihydrolipoylprotein <=> Lipoylprotein. Dihydrolipoylprotein + NAD+ <=> Lipoylprotein + NADH + H+ (R03815, EC 1.8.1.4). Catalysed by dihydrolipoyl dehydrogenase: TGRD_413.
4. From the substrate of step 2: Glycine + Tetrahydrofolate <=> Ammonia + 5,10-Methylenetetrahydrofolate. Glycine + Tetrahydrofolate + NAD+ <=> 5,10-Methylenetetrahydrofolate + Ammonia + CO2 + NADH + H+ (R01221, EC 1.4.1.27). Catalysed by glycine cleavage system P protein (glycine dehydrogenase) subunit 1: TGRD_708, TGRD_717; glycine cleavage system P protein (glycine dehydrogenase) subunit 2: TGRD_709, TGRD_718; dihydrolipoyl dehydrogenase: TGRD_413; glycine cleavage system T protein (aminomethyltransferase): TGRD_411, TGRD_415; glycine cleavage system H protein: TGRD_707.

[Leucine biosynthesis, 2-oxoisovalerate => 2-oxoisocaproate (module M00432, complete in this genome)]
1. 3-Methyl-2-oxobutanoic acid + Acetyl-CoA <=> alpha-Isopropylmalate. alpha-Isopropylmalate + CoA <=> Acetyl-CoA + 3-Methyl-2-oxobutanoic acid + H2O (R01213, EC 2.3.3.13). Catalysed by 2-isopropylmalate synthase: TGRD_452, TGRD_456, TGRD_723, TGRD_731.
2. alpha-Isopropylmalate => (2R,3S)-3-Isopropylmalate. alpha-Isopropylmalate <=> 2-Isopropylmaleate + H2O (R03968, EC 4.2.1.33). Catalysed by 3-isopropylmalate/(R)-2-methylmalate dehydratase large subunit: TGRD_451, TGRD_455; 3-isopropylmalate/(R)-2-methylmalate dehydratase small subunit: TGRD_454. Then: (2R,3S)-3-Isopropylmalate <=> 2-Isopropylmaleate + H2O (R04001, EC 4.2.1.33). Catalysed by 3-isopropylmalate/(R)-2-methylmalate dehydratase large subunit: TGRD_451, TGRD_455; 3-isopropylmalate/(R)-2-methylmalate dehydratase small subunit: TGRD_454.
3. (2R,3S)-3-Isopropylmalate <=> 4-Methyl-2-oxopentanoate. (2R,3S)-3-Isopropylmalate + NAD+ <=> (2S)-2-Isopropyl-3-oxosuccinate + NADH + H+ (R04426, EC 1.1.1.85). Catalysed by 3-isopropylmalate dehydrogenase: TGRD_449, TGRD_453. Then: 4-Methyl-2-oxopentanoate + CO2 <=> (2S)-2-Isopropyl-3-oxosuccinate (R01652). Non-enzymatic.

[Fatty acid biosynthesis, initiation (module M00082, complete in this genome)]
1. Acetyl-CoA <=> Malonyl-CoA. ATP + Acetyl-CoA + HCO3- <=> ADP + Orthophosphate + Malonyl-CoA (R00742, EC 6.4.1.2). Catalysed by acetyl-CoA carboxylase, biotin carboxylase subunit: TGRD_186, TGRD_187; acetyl-CoA carboxylase carboxyl transferase subunit alpha: TGRD_285, TGRD_282; acetyl-CoA carboxylase carboxyl transferase subunit beta: TGRD_492, TGRD_486; acetyl-CoA carboxylase biotin carboxyl carrier protein: TGRD_168.
2. Malonyl-CoA <=> Malonyl-[acyl-carrier protein]. Malonyl-CoA + Acyl-carrier protein <=> CoA + Malonyl-[acyl-carrier protein] (R01626, EC 2.3.1.39). Catalysed by [acyl-carrier-protein] S-malonyltransferase: TGRD_593, TGRD_603.
3. From the substrate of step 1: Acetyl-CoA <=> Acetyl-[acyl-carrier protein]. Reaction R01624.
4. Acetyl-[acyl-carrier protein] + Malonyl-[acyl-carrier protein] <=> Acetoacetyl-[acp]. Acetyl-[acyl-carrier protein] + Malonyl-[acyl-carrier protein] <=> Acetoacetyl-[acp] + CO2 + Acyl-carrier protein (R04355, EC 2.3.1.179). Catalysed by 3-oxoacyl-[acyl-carrier-protein] synthase II: TGRD_557, TGRD_590, TGRD_600.
- Alternative to steps 3-4: Acetyl-CoA + Malonyl-[acyl-carrier protein] <=> Acetoacetyl-[acp]. Acetyl-CoA + Malonyl-[acyl-carrier protein] <=> Acetoacetyl-[acp] + CoA + CO2 (R10707, EC 2.3.1.180). Catalysed by 3-oxoacyl-[acyl-carrier-protein] synthase III: TGRD_594, TGRD_604.

[Pyruvate oxidation, pyruvate => acetyl-CoA (module M00307, complete in this genome)]
1. Pyruvate + Thiamin diphosphate => 2-(alpha-Hydroxyethyl)thiamine diphosphate. Pyruvate + Thiamin diphosphate <=> 2-(alpha-Hydroxyethyl)thiamine diphosphate + CO2 (R00014, EC 2.2.1.6). Catalysed by acetolactate synthase I/II/III large subunit: TGRD_675, TGRD_686; acetolactate synthase I/III small subunit: TGRD_674, TGRD_685.
2. 2-(alpha-Hydroxyethyl)thiamine diphosphate + Enzyme N6-(lipoyl)lysine => [Dihydrolipoyllysine-residue acetyltransferase] S-acetyldihydrolipoyllysine + Thiamin diphosphate. Reaction R03270.
3. [Dihydrolipoyllysine-residue acetyltransferase] S-acetyldihydrolipoyllysine => Acetyl-CoA + Enzyme N6-(dihydrolipoyl)lysine. Reaction R02569.
- Alternative to steps 1-3: Pyruvate <=> Acetyl-CoA. Pyruvate + CoA + NAD+ <=> Acetyl-CoA + CO2 + NADH + H+ (R00209, EC 1.2.1.104). Catalysed by dihydrolipoyl dehydrogenase: TGRD_413. Alternatively: 2 Reduced ferredoxin + Acetyl-CoA + CO2 + 2 H+ <=> 2 Oxidized ferredoxin + Pyruvate + CoA (R01196, EC 1.2.7.1, 1.2.7.11). Catalysed by pyruvate ferredoxin oxidoreductase alpha subunit: TGRD_278, TGRD_280; pyruvate ferredoxin oxidoreductase beta subunit: TGRD_279, TGRD_281; pyruvate ferredoxin oxidoreductase delta subunit: TGRD_279, TGRD_277; pyruvate ferredoxin oxidoreductase gamma subunit: TGRD_278, TGRD_276; 2-oxoglutarate/2-oxoacid ferredoxin oxidoreductase subunit alpha: TGRD_244, TGRD_246; 2-oxoglutarate/2-oxoacid ferredoxin oxidoreductase subunit beta: TGRD_243, TGRD_245.
4. Enzyme N6-(dihydrolipoyl)lysine <=> Enzyme N6-(lipoyl)lysine. Enzyme N6-(dihydrolipoyl)lysine + NAD+ <=> Enzyme N6-(lipoyl)lysine + NADH + H+ (R07618, EC 1.8.1.4). Catalysed by dihydrolipoyl dehydrogenase: TGRD_413.

[Phosphatidylethanolamine (PE) biosynthesis, PA => PS => PE (module M00093, complete in this genome)]
1. Phosphatidate <=> CDP-diacylglycerol. CTP + Phosphatidate <=> Diphosphate + CDP-diacylglycerol (R01799, EC 2.7.7.41). Catalysed by phosphatidate cytidylyltransferase: TGRD_408.
2. CDP-diacylglycerol <=> Phosphatidylserine. CDP-diacylglycerol + L-Serine <=> CMP + Phosphatidylserine (R01800, EC 2.7.8.8). Catalysed by CDP-diacylglycerol---serine O-phosphatidyltransferase: TGRD_329, TGRD_332.
3. Phosphatidylserine <=> Phosphatidylethanolamine. Phosphatidylserine <=> Phosphatidylethanolamine + CO2 (R02055, EC 4.1.1.65). Catalysed by phosphatidylserine decarboxylase: TGRD_331, TGRD_328.

[Arginine biosynthesis, ornithine => arginine (module M00844, complete in this genome)]
1. Carbamoyl phosphate + L-Ornithine <=> L-Citrulline. Carbamoyl phosphate + L-Ornithine <=> Orthophosphate + L-Citrulline (R01398, EC 2.1.3.3). Catalysed by ornithine carbamoyltransferase: TGRD_137, TGRD_139.
2. L-Citrulline + L-Aspartate <=> N-(L-Arginino)succinate. ATP + L-Citrulline + L-Aspartate <=> AMP + Diphosphate + N-(L-Arginino)succinate (R01954, EC 6.3.4.5). Catalysed by argininosuccinate synthase: TGRD_552, TGRD_562.
3. N-(L-Arginino)succinate <=> L-Arginine + Fumarate. N-(L-Arginino)succinate <=> Fumarate + L-Arginine (R01086, EC 4.3.2.1). Catalysed by argininosuccinate lyase: TGRD_633, TGRD_644.

[Phosphate acetyltransferase-acetate kinase pathway, acetyl-CoA => acetate (module M00579, complete in this genome)]
1. Acetyl-CoA <=> Acetyl phosphate. Acetyl-CoA + Orthophosphate <=> CoA + Acetyl phosphate (R00230, EC 2.3.1.8). Catalysed by phosphate acetyltransferase: TGRD_339, TGRD_343.
2. Acetyl phosphate <=> Acetate. ATP + Acetate <=> ADP + Acetyl phosphate (R00315, EC 2.7.2.1). Catalysed by acetate kinase: TGRD_314, TGRD_319.

[De novo purine biosynthesis, PRPP + glutamine => IMP (module M00048, partly present)]
1. 5-Phospho-alpha-D-ribose 1-diphosphate + L-Glutamine <=> 5-Phosphoribosylamine. 5-Phosphoribosylamine + Diphosphate + L-Glutamate <=> L-Glutamine + 5-Phospho-alpha-D-ribose 1-diphosphate + H2O (R01072, EC 2.4.2.14). Catalysed by amidophosphoribosyltransferase: TGRD_256, TGRD_257.
2. 5-Phosphoribosylamine <=> 5'-Phosphoribosylglycinamide. ATP + 5-Phosphoribosylamine + Glycine <=> ADP + Orthophosphate + 5'-Phosphoribosylglycinamide (R04144, EC 6.3.4.13). Catalysed by phosphoribosylamine---glycine ligase: TGRD_742, TGRD_751.
3. 5'-Phosphoribosylglycinamide <=> 5'-Phosphoribosyl-N-formylglycinamide. 10-Formyltetrahydrofolate + 5'-Phosphoribosylglycinamide <=> Tetrahydrofolate + 5'-Phosphoribosyl-N-formylglycinamide (R04325, EC 2.1.2.2). Catalysed by phosphoribosylglycinamide formyltransferase 1: TGRD_729, TGRD_737.
4. 5'-Phosphoribosyl-N-formylglycinamide <=> 2-(Formamido)-N1-(5'-phosphoribosyl)acetamidine. ATP + 5'-Phosphoribosyl-N-formylglycinamide + L-Glutamine + H2O <=> ADP + Orthophosphate + 2-(Formamido)-N1-(5'-phosphoribosyl)acetamidine + L-Glutamate (R04463, EC 6.3.5.3). Catalysed by phosphoribosylformylglycinamidine synthase subunit PurS: TGRD_754; phosphoribosylformylglycinamidine synthase subunit PurQ / glutaminase: TGRD_743, TGRD_752; phosphoribosylformylglycinamidine synthase subunit PurL: TGRD_753.
5. 2-(Formamido)-N1-(5'-phosphoribosyl)acetamidine <=> Aminoimidazole ribotide. ATP + 2-(Formamido)-N1-(5'-phosphoribosyl)acetamidine <=> ADP + Orthophosphate + Aminoimidazole ribotide (R04208, EC 6.3.3.1). Catalysed by phosphoribosylformylglycinamidine cyclo-ligase: TGRD_739.
